A KEGG organism pathway
Organism: Bacillus sp. LM 4-2 (Prokaryotes > Bacteria > Bacilli > Bacillus)
Derived from the reference map by orthology, which does not show that the pathway is active here.

## Reactions
D-Glucose 1-phosphate => dTDP-glucose. dTTP + D-Glucose 1-phosphate <=> Diphosphate + dTDP-glucose (R02328, EC 2.7.7.24). Catalysed by glucose-1-phosphate thymidylyltransferase: BsLM_3816.
dTDP-glucose => dTDP-4-oxo-6-deoxy-D-glucose. dTDP-glucose <=> dTDP-4-oxo-6-deoxy-D-glucose + H2O (R06513, EC 4.2.1.46). Catalysed by dTDP-glucose 4,6-dehydratase: BsLM_3815.

## Compounds on the reference map, across all species
D-Glucose 1-phosphate; dTDP-glucose; dTDP-4-amino-4,6-dideoxy-D-glucose; Acarbose; dTDP-4-oxo-6-deoxy-D-glucose; Validamycin A; 2-epi-5-epi-Valiolone; 2-epi-5-epi-Valiolone 7-phosphate; 5-epi-Valiolone 7-phosphate; 5-epi-Valiolone; 2-Keto-5-epi-valiolone; Valienone; Valienone 7-phosphate; Salbostatin; Cetoniacytone A; Validoxylamine A; alpha-D-Sedoheptulopyranose 7-phosphate; Acarbose 7IV-phosphate; 5-epi-Valiolol 7-phosphate; 1-epi-Valienol 7-phosphate; 1,7-Diphospho-1-epi-valienol; NDP-1-epi-valienol 7-phosphate; dTDP-acarviose-7-phosphate; 1-epi-Valienol 1-phosphate; NDP-1-epi-valienol; Salbostatin 6'-phosphate; Validamine 7-phosphate; Validone 7-phosphate; Validoxylamine A 7'-phosphate; 2-Amino-5-epi-valiolone; 2-Aminovalienone; Cetoniacytone B; Validamycin B; Valienol 1-phosphate; GDP-valienol; Valienol 7-phosphate

The pathway described above: Acarbose and validamycin biosynthesis - Bacillus sp. LM 4-2
KEGG pathway balm00525
Class: Metabolism > Biosynthesis of other secondary metabolites

## Related pathways
Pentose phosphate pathway; Amino sugar and nucleotide sugar metabolism
